742766.3 (emmamglass/ProbioticsAndWomensHealth), a genome-scale metabolic model of Dysgonomonas gadei ATCC BAA-286: subsystems with one or two reactions
The model file names no subsystems; reactions are grouped by the subsystem or pathway that their identifiers have in BiGG, VMH, KEGG or MetaCyc, so a group may be only a fragment of its pathway.
The model names genes by KEGG entries, such as bcir:C2I06_17345. These are probably homologs, not this organism's own genes.

Butirosin and neomycin biosynthesis
1. FMNH2:NAD+ oxidoreductase, EC 1.5.1.-, 1.5.1.29, 1.5.1.39
   NAD + FMNH2 ⇌ NADH + FMN + H+  (cytosol)
   Genes: bcir:C2I06_17345 or fpa:FPR_06350 or mpi:Mpet_2012
2. FMN reductase, EC 1.5.1.-, 1.5.1.29, 1.5.1.38
   NADPH + FMN + H+ ⇌ NADP + FMNH2  (cytosol)
   Genes: bcir:C2I06_17345 or fpa:FPR_06350 or mpi:Mpet_2012 or mbn:Mboo_1660 or vni:VIBNI_B0069

dTDP-3-acetamido-alpha-D-fucose biosynthesis
1. Dtdp-4-Dehydro-6-Deoxy-Alpha-D-Glucopyranose:Dtdp-3-Dehydro-6-Deoxy-Alpha-D-Galactopyranose Isomerase, EC 5.3.2.3
   dTDP-4-oxo-6-deoxy-D-glucose ⇌ TDP-3-keto-6-deoxy--alphaD-galactose  (cytosol)
   Genes: ag:AAS55720
2. Dtdp-3-Amino-3,6-Dideoxy-Alpha-D-Galactopyranose:2-Oxoglutarate Aminotransferase, EC 2.6.1.90
   dTDP-3-amino-3,6-dideoxy-alpha-D-galactopyranose + 2-Oxoglutarate ⇌ TDP-3-keto-6-deoxy--alphaD-galactose + L-Glutamate  (cytosol)
   Genes: ag:AAS55722

Biosynthesis of unsaturated fatty acids
1. rxn07573, EC 1.1.1.-
   3-Oxostearoyl-CoA + NADPH + H+ ⇌ 3-Hydroxystearoyl-CoA + NADP  (cytosol)
   Genes: boa:Bovatus_04082 or salt:AO058_07085 or plw:D5F53_31075 or mac:MA_2686 or sals:SLNWT_0570 or top:TOPB45_1597 or dys:G7050_16595

Carbon fixation in photosynthetic organisms
1. Transketolase, Putative, EC 2.2.1.1
   D-fructose-6-phosphate + Glyceraldehyde3-phosphate ⇌ D-Xylulose5-phosphate + D-Erythrose4-phosphate  (cytosol)
   Genes: parc:CI960_06300 or dys:G7050_16255 or apv:Apar_0129
2. Sedoheptulose 1,7-Bisphosphate D-Glyceraldehyde-3-Phosphate-Lyase, EC 4.1.2.-, 4.1.2.13
   Glycerone-phosphate + D-Erythrose4-phosphate ⇌ Sedoheptulose 1,7-bisphosphate  (cytosol)
   Genes: dys:G7050_14720 or dys:G7050_13700 or nwr:E3U44_12535

Kdo transfer to lipid IVA III (Chlamydia)
1. Cmp-3-Deoxy-D-Manno-Oct-2-Ulosonate:(Kdo)2-Lipid Iva 3-Deoxy-D-Manno-Oct-2-Ulosonate Transferase [(2->8) Glycosidic Bond-Forming], EC 2.4.99.14
   CMP-KDO + kdo2-lipid iva ⇌ Kdo3-lipid IVA + CMP + H+  (cytosol)
   Genes: dys:G7050_04020 or hor:Hore_18890 or hhl:Halha_2401

N-Glycan biosynthesis
1. GDPmannose:dolichyl-phosphate O-beta-D-mannosyltransferase, EC 2.4.1.83
   GDP-mannose + Dolichyl phosphate + H+ ⇌ Dolichyl phosphate D-mannose + GDP  (cytosol)
   Genes: dov:DSCO28_00810 or lbi:LEPBI_I2281 or syl:AWQ21_08540 or bth:BT_0251 or mag:amb1082 or caci:CLOAM1680 or hea:HL652_13265 or mew:MSWAN_1521 or fnu:FN1094 or plp:Ple7327_1490
2. Dolichyl-phosphate beta-glucosyltransferase, EC 2.4.1.117
   UDP-glucose + H+ + Dolichyl phosphate ⇌ Dolichyl beta-D-glucosyl phosphate + UDP  (cytosol)
   Genes: ttr:Tter_0104

Arachidonic acid metabolism
1. Glutathione: 15-HPETE oxidoreductase, EC 1.11.1.9
   2 GSH + 15(S)-HPETE → Oxidized glutathione + 15(S)-HETE + H2O  (cytosol)
   Genes: dys:G7050_16110 or salh:HMF8227_01363 or dys:G7050_01760
2. Glutathione: 5-HPETE oxidoreductase, EC 1.11.1.9
   5(S)-HPETE + 2 GSH → 5-HETE + H2O + Oxidized glutathione  (cytosol)
   Genes: dys:G7050_16110 or salh:HMF8227_01363 or dys:G7050_01760

Cyanoamino acid metabolism
1. (R)-Prunasin beta-D-glucohydrolase, EC 3.2.1.118
   H2O + (R)-Prunasin ⇌ Mandelonitrile + ALPHA-D-GLUCOSE  (cytosol)
   Genes: bis:DXK01_002960 or bvs:BARVI_10635 or flm:MY04_4876 or lpk:LACPI_0678 or nso:NIASO_01805 or bfs:BF9343_2818 or bcel:BcellWH2_02159 or dys:G7050_04120 or dys:G7050_02095 or dys:G7050_14995 or lxy:O159_27230 or salh:HMF8227_00894 or ppn:Palpr_1635 or dys:G7050_05330 or bis:DXK01_002555
2. amygdalin beta-glucosidase, EC 3.2.1.117
   (R)-Prunasin + ALPHA-D-GLUCOSE ⇌ (R)-Amygdalin + H2O  (cytosol)
   Genes: bis:DXK01_002960 or bvs:BARVI_10635 or flm:MY04_4876 or lpk:LACPI_0678 or nso:NIASO_01805 or bfs:BF9343_2818 or bcel:BcellWH2_02159 or dys:G7050_04120 or dys:G7050_02095 or dys:G7050_14995 or lxy:O159_27230 or salh:HMF8227_00894 or ppn:Palpr_1635 or dys:G7050_05330 or bis:DXK01_002555

Phenylpropanoid biosynthesis
1. Beta-D-Glucosyl-2-Coumarinate Glucohydrolase, EC 3.2.1.21
   beta-D-Glucosyl-2-coumarinate + H2O ⇌ beta-D-Glucose + 2-Coumarinate  (cytosol)
   Genes: bis:DXK01_002960 or bvs:BARVI_10635 or flm:MY04_4876 or lpk:LACPI_0678 or nso:NIASO_01805 or bfs:BF9343_2818 or bcel:BcellWH2_02159 or dys:G7050_04120 or dys:G7050_02095 or dys:G7050_14995 or lxy:O159_27230 or salh:HMF8227_00894 or ppn:Palpr_1635 or dys:G7050_05330 or bis:DXK01_002555
2. S-Adenosyl-L-Methionine:Caffeoyl-Coa 3-O-Methyltransferase, EC 2.1.1.104
   5-Hydroxyferuloyl-CoA + S-Adenosyl-L-methionine ⇌ Sinapoyl-CoA + S-Adenosyl-homocysteine + H+  (cytosol)
   Genes: dys:G7050_05740

lactose degradation II
1. 3-Ketolactose Hydrolase, EC 3.2.1.23
   3-Ketolactose + H2O ⇌ 3-Keto-beta-D-galactose + beta-D-Glucose  (cytosol)
   Genes: grc:GI584_08315 or fmg:HYN48_03960 or psac:PSM36_0949 or vbh:CMV30_06060 or tfo:BFO_0300 or alus:STSP2_02529 or dys:G7050_00520 or ttj:TTHB032 or dys:G7050_15035 or fcm:BIW12_10455 or pbas:SMSP2_00788 or dys:G7050_04545 or gma:AciX8_2235 or psn:Pedsa_3402 or ttf:THTE_2820 or dys:G7050_14005 or nia:A8C56_11315 or lrs:PX52LOC_03356 or dys:G7050_08350

Naphthalene degradation
1. Alcohol:Nad+ Oxidoreductase, EC 1.1.1.1
   (2-Naphthyl)methanol + NAD ⇌ 2-Naphthaldehyde + NADH + H+  (cytosol)
   Genes: hya:HY04AAS1_1631 or reh:H16_B0517 or lfu:HR49_11570
2. 1-Hydroxymethylnaphthalene:Nad+ Oxidoreductase, EC 1.1.1.1
   1-Naphthalenemethanol + NAD ⇌ 1-Naphthaldehyde + NADH + H+  (cytosol)
   Genes: hya:HY04AAS1_1631 or reh:H16_B0517 or lfu:HR49_11570

Fatty Acid Degradation
1. primary_alcohol:NAD+ oxidoreductase, EC 1.1.1.1, 1.1.1.71
   1-Alcohol + NAD ⇌ RCHO + NADH + H+  (cytosol)
   Genes: hya:HY04AAS1_1631 or reh:H16_B0517 or lfu:HR49_11570
2. Probable Enoyl-Coa Hydratase/Isomerase, EC 4.2.1.-, 4.2.1.17, 4.2.1.55
   Crotonyl-CoA + H2O ⇌ (S)-3-Hydroxybutyryl-CoA  (cytosol)
   Genes: dex:HWD60_13890

Retinol metabolism
1. Retinol Dehydrogenase, EC 1.1.1.1, 1.1.1.105
   Retinol + NAD ⇌ Retinal + NADH + H+  (cytosol)
   Genes: hya:HY04AAS1_1631 or reh:H16_B0517 or lfu:HR49_11570

Biosynthesis of ansamycins
1. 1-deoxy-1-imino-D-erythrose 4-phosphate synthase, EC 2.2.1.1
   Aminofructose 6-phosphate + ribose-5-phosphate ⇌ Iminoerythrose 4-phosphate + Sedoheptulose7-phosphate  (cytosol)
   Genes: parc:CI960_06300 or dys:G7050_16255 or apv:Apar_0129

beta-alanine biosynthesis II
1. Propionate--Coa Ligase, EC 6.2.1.1, 6.2.1.17
   ATP + CoA + Propionate → Propionyl-CoA + PPi + AMP + H+  (cytosol)
   Genes: rch:RUM_09930 or dys:G7050_16390

D-Alanine metabolism
1. ALAR, EC 5.1.1.1
   L-Alanine ⇌ D-Alanine  (cytosol)
   Genes: aps:CFPG_122
2. ALAALAr, EC 6.3.2.4
   ATP + 2 D-Alanine → ADP + Phosphate + H+ + Ala-Ala  (cytosol)
   Genes: dys:G7050_09535

Lysine degradation
1. L-Lysine 2,3-aminomutase, EC 5.4.3.2
   L-Lysine ⇌ L-beta-Lysine  (cytosol)
   Genes: cps:CPS_3603

Biosynthesis of type II polyketide backbone
1. R09259
   3,5,7,9,11,13,15-Heptaoxo-hexadecanoyl-[acp] ⇌ 7,9,12-Octaketide intermediate 1  (cytosol)
   Genes: svi:Svir_33710

C5-Branched dibasic acid metabolism
1. Itaconate--CoA ligase (ADP-forming), EC 6.2.1.5
   Itaconate + ATP + CoA ⇌ Itaconyl-CoA + ADP + Phosphate  (cytosol)
   Genes: bcel:BcellWH2_04951 or bth:BT_0788

enterobacterial common antigen biosynthesis
1. Udp-N-Acetyl-D-Glucosamine:Undecaprenyl-Phosphate N-Acetyl-D-Glucosamine Phosphotransferase, EC 2.7.8.33
   UDP-N-acetylglucosamine + Undecaprenylphosphate ⇌ Undecaprenyl diphospho N-acetyl-glucosamine + UMP  (cytosol)
   Genes: bdo:EL88_13535 or ffa:FFWV33_16615 or dti:Desti_2538 or gur:Gura_3046

Styrene degradation
1. Acrylamidase, EC 3.5.1.4
   Acrylamide + H2O → Acrylate + NH3  (cytosol)
   Genes: lagg:B0E33_10030 or vei:Veis_0353 or fbt:D770_25305
2. rxn03799, EC 2.8.3.12
   Acetyl-CoA + Acrylate ⇌ Acrylyl-CoA + Acetate  (cytosol)
   Genes: acou:A5CBH24_21700

Aminobenzoate degradation
1. Acylamide aminohydrolase, EC 3.5.1.4
   Benzamide + H2O → NH3 + Benzoate  (cytosol)
   Genes: lagg:B0E33_10030 or vei:Veis_0353 or fbt:D770_25305

Penicillin and cephalosporin biosynthesis
1. Cephalosporin-C acetylhdrolase, EC 3.1.1.41
   Cephalosporin C + H2O ⇌ Deacetylcephalosporin C + Acetate + H+  (cytosol)
   Genes: ock:EXM22_01725

cyanate degradation
1. Carbonic acid hydro-lyase, EC 4.2.1.1
   H2CO3 + H+ ⇌ H2O + CO2  (cytosol)
   Genes: dys:G7050_09810 or alg:AQULUS_11450 or dys:G7050_15970 or dys:G7050_16070 or acom:CEW83_16885

Biosynthesis of type II polyketide products
1. R09354
   Plicamycin → 4'-keto-mithramycin + 2 H+  (cytosol)
   Genes: ag:CAK50787

superpathway of seleno-compound metabolism
1. O3-Acetyl-L-serine acetate-lyase (adding hydrogen sulfide), EC 2.5.1.47
   O-Acetyl-L-serine + Selenide ⇌ Selenocysteine + Acetate  (cytosol)
   Genes: dys:G7050_08075 or pfla:Pflav_073950

Taurine and hypotaurine metabolism
1. Acetyl-Coa:Phosphate Acetyltransferase, EC 2.3.1.8
   Phosphate + Acetyl-CoA ⇌ Acetylphosphate + CoA  (cytosol)
   Genes: dys:G7050_06595
2. Acetate Kinase (Ec:2.7.2.1), EC 2.7.2.15
   ATP + Acetate ⇌ ADP + Acetylphosphate  (cytosol)
   Genes: dys:G7050_06585

Caprolactam degradation
1. epsilon-Caprolactone lactonohydrolase, EC 3.1.1.-, 3.1.1.17
   2-Oxepanone + H2O → 6-Hydroxyhexanoate + H+  (cytosol)
   Genes: fbt:D770_08515 or lmoi:VV02_16325 or ddq:DDI_1172
2. N-cyclohexylformamide hydro-lyase, EC 4.2.1.103
   N-Cyclohexylformamide + H+ ⇌ Cyclohexyl isocyanide + H2O  (cytosol)
   Genes: cwo:Cwoe_2244 or hda:BB347_13370 or vma:VAB18032_07885

Polycyclic aromatic hydrocarbon degradation
1. Cis-4,5-Dihydroxycyclohexa-1(6),2-Diene-1,2-Dicarboxylate:Nad+ Oxidoreductase, EC 1.3.1.64
   Phthalate-4,5-cis-dihydrodiol + NAD → 4,5-Dihydroxyphthalate + NADH + H+  (cytosol)
   Genes: are:AL755_04590

Polyketide sugar unit biosynthesis
1. dTDP-4-amino-4,6-dideoxy-D-glucose:2-oxoglutarate aminotransferase, EC 2.6.1.33
   dTDP-4-amino-4,6-dideoxy-D-glucose + 2-Oxoglutarate ⇌ L-Glutamate + dTDP-4-oxo-6-deoxy-D-glucose  (cytosol)
   Genes: esh:C1N69_14925

Glycosphingolipid biosynthesis - ganglio series
1. N-Acetyl-D-galactosaminyl-(N-acetylneuraminyl)-D-galactosyl-D- glucosylceramide N-acetylhexosaminohydrolase, EC 3.2.1.52
   GM2 + H2O ⇌ N-Acetyl-beta-D-galactosamine + GM3  (cytosol)
   Genes: fbe:FF125_09250 or fls:GLV81_17580 or erm:EYR00_13265 or gdj:Gdia_1396 or sbx:CA265_13075 or dys:G7050_16865 or dys:G7050_16550

Steroid hormone biosynthesis
1. Estrone 3-sulfate sulfohydrolase, EC 3.1.6.1, 3.1.6.2
   Estrone 3-sulfate + H2O → Estrone + Sulfate + H+  (cytosol)
   Genes: brm:Bmur_0151

Phosphonate and phosphinate metabolism
1. (2-Aminoethyl)phosphonate:pyruvate aminotransferase, EC 2.6.1.37
   Ciliatine + Pyruvate ⇌ Phosphonoacetaldehyde + L-Alanine  (cytosol)
   Genes: meku:HUW50_16415
2. acetyl-CoA:demethylphosphinothricin N-acetyltransferase, EC 2.3.1.-, 2.3.1.183
   Demethylphosphinothricin + Acetyl-CoA ⇌ N-Adpt + CoA + H+  (cytosol)
   Genes: rbs:RHODOSMS8_00830 or sxi:SXIM_43020

molybdenum cofactor biosynthesis
1. ATP:molybdopterin adenylyltransferase, EC 2.7.7.75
   Molybdopterin + ATP ⇌ 5'-O-{[({[(5aR,8R,9aR)-2-amino-4-oxo-6-sulfanyl-7-sulfido-3,5,5a,8,9a,10-hexahydro-4H-pyrano[3,2-g]pteridin-8-yl]methoxy}phosphinato)oxy]phosphinato}adenosine + PPi  (cytosol)
   Genes: rpne:NCTC8284_03738
2. Adenylyl-Molybdopterin:Molybdate Molybdate Transferase (Amp-Forming), EC 2.10.1.1
   Molybdate + 5'-O-{[({[(5aR,8R,9aR)-2-amino-4-oxo-6-sulfanyl-7-sulfido-3,5,5a,8,9a,10-hexahydro-4H-pyrano[3,2-g]pteridin-8-yl]methoxy}phosphinato)oxy]phosphinato}adenosine + H+ ⇌ Mo-molybdopterin + H2O + AMP  (cytosol)
   Genes: aai:AARI_04680 or iva:Isova_2221

Rapoport-Luebering glycolytic shunt
1. Mipp1, EC 3.1.3.80
   DPG + H2O ⇌ Phosphate + 2-Phospho-D-glycerate  (cytosol)
   Genes: fmo:C4N19_07540

superpathway of cytosolic glycolysis (plants), pyruvate dehydrogenase and TCA cycle
1. 2-Oxoglutarate dehydrogenase complex, EC 1.2.1.M9, 1.2.4.2, 1.8.1.4
   NAD + CoA + 2-Oxoglutarate ⇌ NADH + CO2 + Succinyl-CoA  (cytosol)
   Genes: msa:Mycsm_05228 or dys:G7050_00545 or dys:G7050_00555

unsaturated, even numbered fatty acid beta-oxidation
1. Atech2, EC 4.2.1.119, 4.2.1.17, 4.2.1.55
   3-Hydroxybutanoyl-CoA ⇌ H2O + Crotonyl-CoA  (cytosol)
   Genes: dex:HWD60_13890

pyruvate fermentation to acetate and lactate I
1. Pyruvate Dehydrogenase, EC 1.2.1.-, 1.2.1.M10, 1.2.4.1
   NAD + CoA + Pyruvate ⇌ NADH + CO2 + Acetyl-CoA  (cytosol)
   Genes: nag:AArcMg_1569 or dys:G7050_00555

Biosynthesis of siderophore group nonribosomal peptides
1. Isochorismate Pyruvate-Lyase (Salicylate-Forming), EC 4.2.99.21
   Isochorismate → SALC + Pyruvate  (cytosol)
   Genes: cek:D0B88_18555

acetyl-CoA fermentation to butanoate II
1. (S)-3-Hydroxybutanoyl-CoA:NADP+ oxidoreductase, EC 1.1.1.157, 1.1.1.36
   3-Hydroxybutanoyl-CoA + NADP ⇌ Acetoacetyl-CoA + NADPH + H+  (cytosol)
   Genes: dys:G7050_06590

base-degraded thiamine salvage
1. 4-amino-5-aminomethyl-2-methylpyrimidine aminohydrolase, EC 3.5.99.2
   NH3 + Toxopyrimidine → (4-amino-2-methylpyrimidin-5-yl)methanaminium + H2O + H+  (cytosol)
   Genes: dys:G7050_04640

superpathway of (Kdo)2-lipid A biosynthesis
1. D-Arabinose-5-Phosphate Aldose-Ketose-Isomerase, EC 5.3.1.13
   D-Ribulose5-phosphate ⇌ D-Arabinose5-phosphate  (cytosol)
   Genes: dys:G7050_07275

iron reduction and absorption
1. RXN-9458.ce
   2 Fe2+ [extracellular] ⇌ 2 Fe2+ [cytosol]

L-lysine biosynthesis I
1. L-Aspartate-4-Semialdehyde Hydro-Lyase (Adding Pyruvate And Cyclizing), EC 4.2.1.52
   Pyruvate + L-Aspartate4-semialdehyde → Dihydrodipicolinate + 2 H2O + H+  (cytosol)

L-proline biosynthesis II (from arginine)
1. L-Citrulline N5-carbamoyldihydrolase, EC 3.5.1.20
   H2O + 2 H+ + Citrulline ⇌ CO2 + NH3 + Ornithine  (cytosol)

glycolate degradation II
1. RXN-1744
   H+ + 6 Glycolate → 4 H2O + 2 CO2 + Acetate + 2 Succinate  (cytosol)

assimilatory sulfate reduction II
1. SULFITE-REDUCTASE-FERREDOXIN-RXN, EC 1.8.7.1
   3 H2O + H2S + 6 Oxidized-ferredoxins ⇌ 6 H+ + Sulfite + 6 Reduced-ferredoxins  (cytosol)

nitrite-dependent anaerobic methane oxidation
1. R09996
   2 NO ⇌ O2 + N2  (cytosol)

nitrogen fixation II (flavodoxin)
1. Reduced Flavodoxin:Dinitrogen Oxidoreductase (Atp-Hydrolysing), EC 1.19.6.1
   H2O + ATP + 7 H+ + N2 + 6 Reduced-flavodoxins ⇌ ADP + Phosphate + 2 NH3 + 6 Oxidized-flavodoxins  (cytosol)